Pathway: Biosynthesis of amino acids - Bradyrhizobium commune
KEGG pathway bcou01230
Organism: Bradyrhizobium commune (Prokaryotes > Bacteria > Alphaproteobacteria > Bradyrhizobium)
Derived from the reference map by orthology, which does not show that the pathway is active here.
Class: Pathway map

[Valine/isoleucine biosynthesis, pyruvate => valine / 2-oxobutanoate => isoleucine (module M00019, complete in this genome)]
(1) Pyruvate => (S)-2-Acetolactate. (S)-2-Acetolactate + CO2 <=> 2 Pyruvate (R00226, EC 2.2.1.6). Catalysed by acetolactate synthase I/II/III large subunit: IC761_06835, IC761_07740, IC761_09530, IC761_10035, IC761_21080, IC761_24580, IC761_25745, IC761_28950; acetolactate synthase I/III small subunit: ilvN (IC761_09540).
(2) (S)-2-Acetolactate <=> 3-Hydroxy-3-methyl-2-oxobutanoic acid (R05071, EC 1.1.1.86). Catalysed by ketol-acid reductoisomerase: ilvC (IC761_09560).
(3) 3-Hydroxy-3-methyl-2-oxobutanoic acid => (R)-2,3-Dihydroxy-3-methylbutanoate. (R)-2,3-Dihydroxy-3-methylbutanoate + NADP+ <=> 3-Hydroxy-3-methyl-2-oxobutanoic acid + NADPH + H+ (R04440, EC 1.1.1.86). Catalysed by ketol-acid reductoisomerase: ilvC.
  Alternative to steps 2-3: (S)-2-Acetolactate => (R)-2,3-Dihydroxy-3-methylbutanoate. (R)-2,3-Dihydroxy-3-methylbutanoate + NADP+ <=> (S)-2-Acetolactate + NADPH + H+ (R04439, EC 1.1.1.86). Catalysed by ketol-acid reductoisomerase: ilvC.
(4) (R)-2,3-Dihydroxy-3-methylbutanoate => 3-Methyl-2-oxobutanoic acid. (R)-2,3-Dihydroxy-3-methylbutanoate <=> 3-Methyl-2-oxobutanoic acid + H2O (R04441, EC 4.2.1.9). Catalysed by dihydroxy-acid dehydratase: IC761_11280, ilvD (IC761_17200), ilvD (IC761_18150).
(5) 3-Methyl-2-oxobutanoic acid <=> L-Valine. L-Valine + 2-Oxoglutarate <=> 3-Methyl-2-oxobutanoic acid + L-Glutamate (R01214, EC 2.6.1.42). Catalysed by branched-chain amino acid aminotransferase: IC761_02835, IC761_15120, IC761_31475.
(6) New starting compound: 2-Oxobutanoate => (S)-2-Aceto-2-hydroxybutanoate. Pyruvate + 2-Oxobutanoate <=> (S)-2-Aceto-2-hydroxybutanoate + CO2 (R08648, EC 2.2.1.6). Catalysed by acetolactate synthase I/II/III large subunit: IC761_06835, IC761_07740, IC761_09530, IC761_10035, IC761_21080, IC761_24580, IC761_25745, IC761_28950; acetolactate synthase I/III small subunit: ilvN.
(7) (S)-2-Aceto-2-hydroxybutanoate <=> (R)-3-Hydroxy-3-methyl-2-oxopentanoate (R05069, EC 1.1.1.86). Catalysed by ketol-acid reductoisomerase: ilvC.
(8) (R)-3-Hydroxy-3-methyl-2-oxopentanoate => (R)-2,3-Dihydroxy-3-methylpentanoate. (R)-2,3-Dihydroxy-3-methylpentanoate + NADP+ <=> (R)-3-Hydroxy-3-methyl-2-oxopentanoate + NADPH + H+ (R05068, EC 1.1.1.86). Catalysed by ketol-acid reductoisomerase: ilvC.
(9) (R)-2,3-Dihydroxy-3-methylpentanoate => (S)-3-Methyl-2-oxopentanoic acid. (R)-2,3-Dihydroxy-3-methylpentanoate <=> (S)-3-Methyl-2-oxopentanoic acid + H2O (R05070, EC 4.2.1.9). Catalysed by dihydroxy-acid dehydratase: IC761_11280, ilvD.
(10) (S)-3-Methyl-2-oxopentanoic acid <=> L-Isoleucine. L-Isoleucine + 2-Oxoglutarate <=> (S)-3-Methyl-2-oxopentanoic acid + L-Glutamate (R02199, EC 2.6.1.42). Catalysed by branched-chain amino acid aminotransferase: IC761_02835, IC761_15120, IC761_31475.

[Lysine biosynthesis, succinyl-DAP pathway, aspartate => lysine (module M00016, complete in this genome)]
(1) L-Aspartate => 4-Phospho-L-aspartate. ATP + L-Aspartate <=> ADP + 4-Phospho-L-aspartate (R00480, EC 2.7.2.4). Catalysed by aspartate kinase: IC761_02895.
(2) 4-Phospho-L-aspartate => L-Aspartate 4-semialdehyde. L-Aspartate 4-semialdehyde + Orthophosphate + NADP+ <=> 4-Phospho-L-aspartate + NADPH + H+ (R02291, EC 1.2.1.11). Catalysed by aspartate-semialdehyde dehydrogenase: IC761_01675, IC761_17560.
(3) L-Aspartate 4-semialdehyde => (2S,4S)-4-Hydroxy-2,3,4,5-tetrahydrodipicolinate. L-Aspartate 4-semialdehyde + Pyruvate <=> (2S,4S)-4-Hydroxy-2,3,4,5-tetrahydrodipicolinate + H2O (R10147, EC 4.3.3.7). Catalysed by 4-hydroxy-tetrahydrodipicolinate synthase: IC761_04290, IC761_07290, dapA (IC761_08020), IC761_14850, IC761_15925, IC761_16225, IC761_22980, IC761_23005, dapA (IC761_23035), IC761_29175, IC761_29635.
(4) (2S,4S)-4-Hydroxy-2,3,4,5-tetrahydrodipicolinate => 2,3,4,5-Tetrahydrodipicolinate. 2,3,4,5-Tetrahydrodipicolinate + NAD+ + H2O <=> (2S,4S)-4-Hydroxy-2,3,4,5-tetrahydrodipicolinate + NADH + H+ (R04198, EC 1.17.1.8). Catalysed by 4-hydroxy-tetrahydrodipicolinate reductase: IC761_00780. Alternatively: 2,3,4,5-Tetrahydrodipicolinate + NADP+ + H2O <=> (2S,4S)-4-Hydroxy-2,3,4,5-tetrahydrodipicolinate + NADPH + H+ (R04199, EC 1.17.1.8). Catalysed by 4-hydroxy-tetrahydrodipicolinate reductase: IC761_00780.
(5) 2,3,4,5-Tetrahydrodipicolinate => N-Succinyl-2-L-amino-6-oxoheptanedioate. Succinyl-CoA + 2,3,4,5-Tetrahydrodipicolinate + H2O <=> CoA + N-Succinyl-2-L-amino-6-oxoheptanedioate (R04365, EC 2.3.1.117). Catalysed by 2,3,4,5-tetrahydropyridine-2,6-dicarboxylate N-succinyltransferase: dapD (IC761_04145).
(6) N-Succinyl-2-L-amino-6-oxoheptanedioate => N-Succinyl-LL-2,6-diaminoheptanedioate. N-Succinyl-LL-2,6-diaminoheptanedioate + 2-Oxoglutarate <=> N-Succinyl-2-L-amino-6-oxoheptanedioate + L-Glutamate (R04475, EC 2.6.1.17). Catalysed by acetylornithine/N-succinyldiaminopimelate aminotransferase: IC761_17955, IC761_34535; N-succinyldiaminopimelate aminotransferase: IC761_01110, IC761_22095.
(7) N-Succinyl-LL-2,6-diaminoheptanedioate => LL-2,6-Diaminoheptanedioate. N-Succinyl-LL-2,6-diaminoheptanedioate + H2O <=> Succinate + LL-2,6-Diaminoheptanedioate (R02734, EC 3.5.1.18). Catalysed by succinyl-diaminopimelate desuccinylase: dapE (IC761_04135).
(8) LL-2,6-Diaminoheptanedioate <=> meso-2,6-Diaminoheptanedioate (R02735, EC 5.1.1.7). Catalysed by diaminopimelate epimerase: IC761_01785.
(9) meso-2,6-Diaminoheptanedioate => L-Lysine. meso-2,6-Diaminoheptanedioate <=> L-Lysine + CO2 (R00451, EC 4.1.1.20). Catalysed by diaminopimelate decarboxylase: lysA (IC761_33030).

[Histidine biosynthesis, PRPP => histidine (module M00026, complete in this genome)]
(1) 5-Phospho-alpha-D-ribose 1-diphosphate => 1-(5-Phospho-D-ribosyl)-ATP. 1-(5-Phospho-D-ribosyl)-ATP + Diphosphate <=> ATP + 5-Phospho-alpha-D-ribose 1-diphosphate (R01071, EC 2.4.2.17). Catalysed by ATP phosphoribosyltransferase: IC761_31800; ATP phosphoribosyltransferase regulatory subunit: IC761_31795.
(2) 1-(5-Phospho-D-ribosyl)-ATP => Phosphoribosyl-AMP. 1-(5-Phospho-D-ribosyl)-ATP + H2O <=> Phosphoribosyl-AMP + Diphosphate (R04035, EC 3.6.1.31). Catalysed by phosphoribosyl-ATP pyrophosphohydrolase: IC761_00920, hisE (IC761_04870).
(3) Phosphoribosyl-AMP => 5-(5-Phospho-D-ribosylaminoformimino)-1-(5-phosphoribosyl)-imidazole-4-carboxamide. Phosphoribosyl-AMP + H2O <=> 5-(5-Phospho-D-ribosylaminoformimino)-1-(5-phosphoribosyl)-imidazole-4-carboxamide (R04037, EC 3.5.4.19). Catalysed by phosphoribosyl-AMP cyclohydrolase: hisI (IC761_14085).
(4) 5-(5-Phospho-D-ribosylaminoformimino)-1-(5-phosphoribosyl)-imidazole-4-carboxamide <=> N-(5'-Phospho-D-1'-ribulosylformimino)-5-amino-1-(5''-phospho-D-ribosyl)-4-imidazolecarboxamide (R04640, EC 5.3.1.16). Catalysed by phosphoribosylformimino-5-aminoimidazole carboxamide ribotide isomerase: hisA (IC761_00930).
(5) N-(5'-Phospho-D-1'-ribulosylformimino)-5-amino-1-(5''-phospho-D-ribosyl)-4-imidazolecarboxamide => D-erythro-1-(Imidazol-4-yl)glycerol 3-phosphate. N-(5'-Phospho-D-1'-ribulosylformimino)-5-amino-1-(5''-phospho-D-ribosyl)-4-imidazolecarboxamide + L-Glutamine <=> D-erythro-1-(Imidazol-4-yl)glycerol 3-phosphate + 1-(5'-Phosphoribosyl)-5-amino-4-imidazolecarboxamide + L-Glutamate (R04558, EC 4.3.2.10). Catalysed by imidazole glycerol-phosphate synthase subunit HisF: hisF (IC761_00925); imidazole glycerol-phosphate synthase subunit HisH: hisH (IC761_00935).
(6) D-erythro-1-(Imidazol-4-yl)glycerol 3-phosphate => 3-(Imidazol-4-yl)-2-oxopropyl phosphate. D-erythro-1-(Imidazol-4-yl)glycerol 3-phosphate <=> 3-(Imidazol-4-yl)-2-oxopropyl phosphate + H2O (R03457, EC 4.2.1.19). Catalysed by imidazoleglycerol-phosphate dehydratase: hisB (IC761_00945).
(7) 3-(Imidazol-4-yl)-2-oxopropyl phosphate => L-Histidinol phosphate. L-Histidinol phosphate + 2-Oxoglutarate <=> 3-(Imidazol-4-yl)-2-oxopropyl phosphate + L-Glutamate (R03243, EC 2.6.1.9). Catalysed by histidinol-phosphate aminotransferase: IC761_32950.
(8) L-Histidinol phosphate => L-Histidinol. L-Histidinol phosphate + H2O <=> L-Histidinol + Orthophosphate (R03013, EC 3.1.3.15). Catalysed by histidinol-phosphatase: IC761_30505, hisN (IC761_32440).
(9) L-Histidinol => L-Histidinal. L-Histidinol + NAD+ <=> L-Histidinal + NADH + H+ (R03012, EC 1.1.1.23). Catalysed by histidinol dehydrogenase: hisD (IC761_04560).
(10) L-Histidinal => L-Histidine. L-Histidinal + H2O + NAD+ <=> L-Histidine + NADH + H+ (R01163, EC 1.1.1.23). Catalysed by histidinol dehydrogenase: hisD.

[Shikimate pathway, phosphoenolpyruvate + erythrose-4P => chorismate (module M00022, complete in this genome)]
(1) Phosphoenolpyruvate + D-Erythrose 4-phosphate => 2-Dehydro-3-deoxy-D-arabino-heptonate 7-phosphate. Phosphoenolpyruvate + D-Erythrose 4-phosphate + H2O <=> 2-Dehydro-3-deoxy-D-arabino-heptonate 7-phosphate + Orthophosphate (R01826, EC 2.5.1.54). Catalysed by 3-deoxy-7-phosphoheptulonate synthase: IC761_19375, IC761_22210.
(2) 2-Dehydro-3-deoxy-D-arabino-heptonate 7-phosphate => 3-Dehydroquinate. 2-Dehydro-3-deoxy-D-arabino-heptonate 7-phosphate <=> 3-Dehydroquinate + Orthophosphate (R03083, EC 4.2.3.4). Catalysed by 3-dehydroquinate synthase: IC761_03030.
(3) 3-Dehydroquinate => 3-Dehydroshikimate. 3-Dehydroquinate <=> 3-Dehydroshikimate + H2O (R03084, EC 4.2.1.10). Catalysed by 3-dehydroquinate dehydratase II: aroQ (IC761_19850), aroQ (IC761_33950).
(4) 3-Dehydroshikimate => Shikimate. Shikimate + NADP+ <=> 3-Dehydroshikimate + NADPH + H+ (R02413, EC 1.1.1.25). Catalysed by shikimate dehydrogenase: IC761_28410, IC761_31160.
(5) Shikimate => Shikimate 3-phosphate. ATP + Shikimate <=> ADP + Shikimate 3-phosphate (R02412, EC 2.7.1.71). Catalysed by shikimate kinase: IC761_03025.
(6) Shikimate 3-phosphate => 5-O-(1-Carboxyvinyl)-3-phosphoshikimate. Phosphoenolpyruvate + Shikimate 3-phosphate <=> Orthophosphate + 5-O-(1-Carboxyvinyl)-3-phosphoshikimate (R03460, EC 2.5.1.19). Catalysed by 3-phosphoshikimate 1-carboxyvinyltransferase: aroA (IC761_00470).
(7) 5-O-(1-Carboxyvinyl)-3-phosphoshikimate => Chorismate. 5-O-(1-Carboxyvinyl)-3-phosphoshikimate <=> Chorismate + Orthophosphate (R01714, EC 4.2.3.5). Catalysed by chorismate synthase: aroC (IC761_26095).

[Tryptophan biosynthesis, chorismate => tryptophan (module M00023, complete in this genome)]
(1) Chorismate => Anthranilate. Chorismate + Ammonia <=> Anthranilate + Pyruvate + H2O (R00985, EC 4.1.3.27). Catalysed by anthranilate synthase: IC761_26825. Alternatively: Chorismate + L-Glutamine <=> Anthranilate + Pyruvate + L-Glutamate (R00986, EC 4.1.3.27). Catalysed by anthranilate synthase: IC761_26825.
(2) Anthranilate => N-(5-Phospho-D-ribosyl)anthranilate. N-(5-Phospho-D-ribosyl)anthranilate + Diphosphate <=> Anthranilate + 5-Phospho-alpha-D-ribose 1-diphosphate (R01073, EC 2.4.2.18). Catalysed by anthranilate phosphoribosyltransferase: trpD (IC761_17015).
(3) N-(5-Phospho-D-ribosyl)anthranilate <=> 1-(2-Carboxyphenylamino)-1-deoxy-D-ribulose 5-phosphate (R03509, EC 5.3.1.24). Catalysed by phosphoribosylanthranilate isomerase: IC761_00440.
(4) 1-(2-Carboxyphenylamino)-1-deoxy-D-ribulose 5-phosphate => Indoleglycerol phosphate. 1-(2-Carboxyphenylamino)-1-deoxy-D-ribulose 5-phosphate <=> Indoleglycerol phosphate + CO2 + H2O (R03508, EC 4.1.1.48). Catalysed by indole-3-glycerol phosphate synthase: trpC (IC761_17010).
(5) Indoleglycerol phosphate => L-Tryptophan. L-Serine + Indoleglycerol phosphate <=> L-Tryptophan + D-Glyceraldehyde 3-phosphate + H2O (R02722, EC 4.2.1.20). Catalysed by tryptophan synthase alpha chain: IC761_00425; tryptophan synthase beta chain: trpB (IC761_00435).

[Ornithine biosynthesis, glutamate => ornithine (module M00028, complete in this genome)]
(1) L-Glutamate => N-Acetyl-L-glutamate. Acetyl-CoA + L-Glutamate <=> CoA + N-Acetyl-L-glutamate (R00259, EC 2.3.1.1). Catalysed by glutamate N-acetyltransferase / amino-acid N-acetyltransferase: argJ (IC761_02950).
(2) N-Acetyl-L-glutamate => N-Acetyl-L-glutamate 5-phosphate. ATP + N-Acetyl-L-glutamate <=> ADP + N-Acetyl-L-glutamate 5-phosphate (R02649, EC 2.7.2.8). Catalysed by acetylglutamate kinase: argB (IC761_04160).
(3) N-Acetyl-L-glutamate 5-phosphate => N-Acetyl-L-glutamate 5-semialdehyde. N-Acetyl-L-glutamate 5-semialdehyde + Orthophosphate + NADP+ <=> N-Acetyl-L-glutamate 5-phosphate + NADPH + H+ (R03443, EC 1.2.1.38). Catalysed by N-acetyl-gamma-glutamyl-phosphate reductase: argC (IC761_19540).
(4) N-Acetyl-L-glutamate 5-semialdehyde => N-Acetylornithine. N-Acetylornithine + 2-Oxoglutarate <=> N-Acetyl-L-glutamate 5-semialdehyde + L-Glutamate (R02283, EC 2.6.1.11). Catalysed by acetylornithine/N-succinyldiaminopimelate aminotransferase: IC761_17955, IC761_34535.
(5) N-Acetylornithine => L-Ornithine. N-Acetylornithine + H2O <=> Acetate + L-Ornithine (R00669, EC 3.5.1.16). Catalysed by acetylornithine deacetylase: argE (IC761_14415), IC761_17920, IC761_20470. Alternatively: N-Acetylornithine + L-Glutamate <=> L-Ornithine + N-Acetyl-L-glutamate (R02282, EC 2.3.1.35). Catalysed by glutamate N-acetyltransferase / amino-acid N-acetyltransferase: argJ.

[Glycolysis, core module involving three-carbon compounds (module M00002, complete in this genome)]
(1) Glycerone phosphate <=> D-Glyceraldehyde 3-phosphate. D-Glyceraldehyde 3-phosphate <=> Glycerone phosphate (R01015, EC 5.3.1.1). Catalysed by triosephosphate isomerase (TIM): IC761_17025.
(2) D-Glyceraldehyde 3-phosphate <=> 3-Phospho-D-glyceroyl phosphate. D-Glyceraldehyde 3-phosphate + Orthophosphate + NAD+ <=> 3-Phospho-D-glyceroyl phosphate + NADH + H+ (R01061, EC 1.2.1.12). Catalysed by glyceraldehyde 3-phosphate dehydrogenase (phosphorylating): gap (IC761_05680).
(3) 3-Phospho-D-glyceroyl phosphate <=> 3-Phospho-D-glycerate. ATP + 3-Phospho-D-glycerate <=> ADP + 3-Phospho-D-glyceroyl phosphate (R01512, EC 2.7.2.3). Catalysed by phosphoglycerate kinase: IC761_05675.
(4) 3-Phospho-D-glycerate <=> 2-Phospho-D-glycerate. 2-Phospho-D-glycerate <=> 3-Phospho-D-glycerate (R01518, EC 5.4.2.11). Catalysed by 2,3-bisphosphoglycerate-dependent phosphoglycerate mutase: IC761_00775.
(5) 2-Phospho-D-glycerate <=> Phosphoenolpyruvate. 2-Phospho-D-glycerate <=> Phosphoenolpyruvate + H2O (R00658, EC 4.2.1.11). Catalysed by enolase 1/2/3: eno (IC761_17080).
(6) Phosphoenolpyruvate => Pyruvate. ATP + Pyruvate <=> ADP + Phosphoenolpyruvate (R00200, EC 2.7.1.40). Catalysed by pyruvate kinase: pyk (IC761_06180).

[Threonine biosynthesis, aspartate => homoserine => threonine (module M00018, complete in this genome)]
(1) L-Aspartate => 4-Phospho-L-aspartate. Reaction R00480 (IC761_02895), as in step 1 of module M00016.
(2) 4-Phospho-L-aspartate => L-Aspartate 4-semialdehyde. Reaction R02291 (IC761_01675, IC761_17560), as in step 2 of module M00016.
(3) L-Aspartate 4-semialdehyde => L-Homoserine. L-Homoserine + NAD+ <=> L-Aspartate 4-semialdehyde + NADH + H+ (R01773, EC 1.1.1.3). Catalysed by homoserine dehydrogenase: IC761_19510. Alternatively: L-Homoserine + NADP+ <=> L-Aspartate 4-semialdehyde + NADPH + H+ (R01775, EC 1.1.1.3). Catalysed by homoserine dehydrogenase: IC761_19510.
(4) L-Homoserine => O-Phospho-L-homoserine. ATP + L-Homoserine <=> ADP + O-Phospho-L-homoserine (R01771, EC 2.7.1.39). Catalysed by homoserine kinase type II: IC761_04835.
(5) O-Phospho-L-homoserine => L-Threonine. O-Phospho-L-homoserine + H2O <=> L-Threonine + Orthophosphate (R01466, EC 4.2.3.1). Catalysed by threonine synthase: IC761_17135, IC761_28970, IC761_34030.

[Pentose phosphate pathway, non-oxidative phase, fructose-6P => ribose-5P (module M00007, complete in this genome)]
(1) D-Fructose 6-phosphate + D-Glyceraldehyde 3-phosphate <=> D-Erythrose 4-phosphate + D-Xylulose 5-phosphate (R01067, EC 2.2.1.1). Catalysed by transketolase: tkt (IC761_05685), tkt (IC761_26370).
(2) D-Erythrose 4-phosphate + D-Fructose 6-phosphate <=> Sedoheptulose 7-phosphate + D-Glyceraldehyde 3-phosphate. Sedoheptulose 7-phosphate + D-Glyceraldehyde 3-phosphate <=> D-Erythrose 4-phosphate + D-Fructose 6-phosphate (R08575, EC 2.2.1.2). Catalysed by transaldolase / glucose-6-phosphate isomerase: IC761_08150.
(3) Sedoheptulose 7-phosphate + D-Glyceraldehyde 3-phosphate <=> D-Ribose 5-phosphate + D-Xylulose 5-phosphate (R01641, EC 2.2.1.1). Catalysed by transketolase: tkt.
(4) D-Xylulose 5-phosphate <=> D-Ribulose 5-phosphate. D-Ribulose 5-phosphate <=> D-Xylulose 5-phosphate (R01529, EC 5.1.3.1). Catalysed by ribulose-phosphate 3-epimerase: IC761_13205, IC761_26345.
(5) D-Ribulose 5-phosphate <=> D-Ribose 5-phosphate. D-Ribose 5-phosphate <=> D-Ribulose 5-phosphate (R01056, EC 5.3.1.6). Catalysed by ribose 5-phosphate isomerase A: rpiA (IC761_22350).

[Serine biosynthesis, glycerate-3P => serine (module M00020, complete in this genome)]
(1) 3-Phospho-D-glycerate <=> 3-Phosphonooxypyruvate. 3-Phospho-D-glycerate + NAD+ <=> 3-Phosphonooxypyruvate + NADH + H+ (R01513, EC 1.1.1.95). Catalysed by D-3-phosphoglycerate dehydrogenase / 2-oxoglutarate reductase: serA (IC761_04315), IC761_06460, IC761_07730, IC761_09305, IC761_18055, IC761_23615, IC761_24800, IC761_31105.
(2) 3-Phosphonooxypyruvate <=> O-Phospho-L-serine. O-Phospho-L-serine + 2-Oxoglutarate <=> 3-Phosphonooxypyruvate + L-Glutamate (R04173, EC 2.6.1.52). Catalysed by phosphoserine aminotransferase: IC761_31110.
(3) O-Phospho-L-serine => L-Serine. O-Phospho-L-serine + H2O <=> L-Serine + Orthophosphate (R00582, EC 3.1.3.3). Catalysed by phosphoserine phosphatase: serB (IC761_09520).

[Citrate cycle, first carbon oxidation, oxaloacetate => 2-oxoglutarate (module M00010, complete in this genome)]
(1) Oxaloacetate + Acetyl-CoA => Citrate. Citrate + CoA <=> Acetyl-CoA + H2O + Oxaloacetate (R00351, EC 2.3.3.1). Catalysed by citrate synthase: IC761_03050, IC761_03055, gltA (IC761_16925).
(2) Citrate => Isocitrate. Citrate <=> cis-Aconitate + H2O (R01325, EC 4.2.1.3). Catalysed by aconitate hydratase: acnA (IC761_01840). Then: Isocitrate <=> cis-Aconitate + H2O (R01900, EC 4.2.1.3). Catalysed by aconitate hydratase: acnA. Alternatively: Citrate <=> Isocitrate (R01324, EC 4.2.1.3). Catalysed by aconitate hydratase: acnA.
(3) Isocitrate => 2-Oxoglutarate. Isocitrate + NADP+ <=> Oxalosuccinate + NADPH + H+ (R01899, EC 1.1.1.42). Catalysed by isocitrate dehydrogenase: IC761_12885. Then: Oxalosuccinate <=> 2-Oxoglutarate + CO2 (R00268, EC 1.1.1.42). Catalysed by isocitrate dehydrogenase: IC761_12885. Alternatively: Isocitrate + NADP+ <=> 2-Oxoglutarate + CO2 + NADPH + H+ (R00267, EC 1.1.1.42). Catalysed by isocitrate dehydrogenase: IC761_12885.

[Proline biosynthesis, glutamate => proline (module M00015, complete in this genome)]
(1) L-Glutamate => L-Glutamyl 5-phosphate. ATP + L-Glutamate <=> ADP + L-Glutamyl 5-phosphate (R00239, EC 2.7.2.11). Catalysed by glutamate 5-kinase: IC761_02065.
(2) L-Glutamyl 5-phosphate => L-Glutamate 5-semialdehyde. L-Glutamate 5-semialdehyde + Orthophosphate + NADP+ <=> L-Glutamyl 5-phosphate + NADPH + H+ (R03313, EC 1.2.1.41). Catalysed by glutamate-5-semialdehyde dehydrogenase: IC761_02050.
(3) L-Glutamate 5-semialdehyde => (S)-1-Pyrroline-5-carboxylate. L-Glutamate 5-semialdehyde <=> (S)-1-Pyrroline-5-carboxylate + H2O (R03314). Non-enzymatic.
(4) (S)-1-Pyrroline-5-carboxylate => L-Proline. L-Proline + NADP+ <=> (S)-1-Pyrroline-5-carboxylate + NADPH + H+ (R01251, EC 1.5.1.2). Catalysed by pyrroline-5-carboxylate reductase: IC761_31455.

[Arginine biosynthesis, ornithine => arginine (module M00844, complete in this genome)]
(1) Carbamoyl phosphate + L-Ornithine => L-Citrulline. Carbamoyl phosphate + L-Ornithine <=> Orthophosphate + L-Citrulline (R01398, EC 2.1.3.3). Catalysed by ornithine carbamoyltransferase: argF (IC761_34530).
(2) L-Citrulline + L-Aspartate => N-(L-Arginino)succinate. ATP + L-Citrulline + L-Aspartate <=> AMP + Diphosphate + N-(L-Arginino)succinate (R01954, EC 6.3.4.5). Catalysed by argininosuccinate synthase: argG (IC761_01565).
(3) N-(L-Arginino)succinate => L-Arginine + Fumarate. N-(L-Arginino)succinate <=> Fumarate + L-Arginine (R01086, EC 4.3.2.1). Catalysed by argininosuccinate lyase: argH (IC761_33040).

[Cysteine biosynthesis, serine => cysteine (module M00021, complete in this genome)]
(1) L-Serine => O-Acetyl-L-serine. L-Serine + Acetyl-CoA <=> O-Acetyl-L-serine + CoA (R00586, EC 2.3.1.30). Catalysed by serine O-acetyltransferase: IC761_06075, cysE (IC761_13750).
(2) O-Acetyl-L-serine + Hydrogen sulfide => L-Cysteine. O-Acetyl-L-serine + Hydrogen sulfide <=> L-Cysteine + Acetate (R00897, EC 2.5.1.47). Catalysed by cysteine synthase: cysK (IC761_17590), IC761_18600, cysK (IC761_20355).

[Methionine biosynthesis, aspartate => homoserine => methionine (module M00017, partly present)]
(1) L-Aspartate => 4-Phospho-L-aspartate. Reaction R00480 (IC761_02895), as in step 1 of module M00016.
(2) 4-Phospho-L-aspartate => L-Aspartate 4-semialdehyde. Reaction R02291 (IC761_01675, IC761_17560), as in step 2 of module M00016.
(3) L-Aspartate 4-semialdehyde => L-Homoserine. Reaction R01773 (IC761_19510), as in step 3 of module M00018. Alternatively: Reaction R01775 (IC761_19510), as in step 3 of module M00018.
(4) L-Homoserine => O-Succinyl-L-homoserine. Succinyl-CoA + L-Homoserine <=> CoA + O-Succinyl-L-homoserine (R01777, EC 2.3.1.46). Catalysed by homoserine O-acetyltransferase/O-succinyltransferase: IC761_32940, IC761_33400; homoserine O-succinyltransferase/O-acetyltransferase: IC761_02790.
(5) O-Succinyl-L-homoserine => L-Cystathionine. Reaction R03260. No gene is listed for this step.
(6) From the product of step 3: L-Homoserine => O-Phospho-L-homoserine. Reaction R01771 (IC761_04835), as in step 4 of module M00018.
(7) O-Phospho-L-homoserine => L-Cystathionine. Reaction R13363. No gene is listed for this step.
(8) L-Cystathionine => L-Homocysteine. L-Cystathionine + H2O <=> L-Homocysteine + Ammonia + Pyruvate (R01286, EC 4.4.1.13). Catalysed by cysteine-S-conjugate beta-lyase: metC (IC761_18630).
(9) L-Homocysteine => L-Methionine. 5-Methyltetrahydrofolate + L-Homocysteine <=> Tetrahydrofolate + L-Methionine (R00946, EC 2.1.1.13). Catalysed by 5-methyltetrahydrofolate--homocysteine methyltransferase: metH (IC761_05080). Alternatively: 5-Methyltetrahydropteroyltri-L-glutamate + L-Homocysteine <=> Tetrahydropteroyltri-L-glutamate + L-Methionine (R04405, EC 2.1.1.14). Catalysed by 5-methyltetrahydropteroyltriglutamate--homocysteine methyltransferase: IC761_13600, IC761_30000, IC761_30830.

[Isoleucine biosynthesis, pyruvate => 2-oxobutanoate (module M00535, partly present)]
(1) Pyruvate => (R)-2-Methylmalate. Reaction R07399. No gene is listed for this step.
(2) (R)-2-Methylmalate => 2-Methylmaleate. (R)-2-Methylmalate <=> 2-Methylmaleate + H2O (R03896, EC 4.2.1.35). Catalysed by 3-isopropylmalate/(R)-2-methylmalate dehydratase large subunit: leuC (IC761_01740), leuC (IC761_02160); 3-isopropylmalate/(R)-2-methylmalate dehydratase small subunit: leuD (IC761_01705), leuD (IC761_02165).
(3) 2-Methylmaleate => D-erythro-3-Methylmalate. 2-Methylmaleate + H2O <=> D-erythro-3-Methylmalate (R03898, EC 4.2.1.35). Catalysed by 3-isopropylmalate/(R)-2-methylmalate dehydratase large subunit: leuC; 3-isopropylmalate/(R)-2-methylmalate dehydratase small subunit: leuD.
(4) D-erythro-3-Methylmalate => 2-Oxobutanoate. 2-Oxobutanoate + CO2 + NADH + H+ <=> D-erythro-3-Methylmalate + NAD+ (R00994, EC 1.1.1.85). Catalysed by 3-isopropylmalate dehydrogenase: leuB (IC761_01655), leuB (IC761_02170), IC761_25380, IC761_25570.

[Further reactions]
  N-Acetyl-L-citrulline => L-Citrulline. N-Acetyl-L-citrulline + H2O <=> Acetate + L-Citrulline (R09107, EC 3.5.1.16). Catalysed by acetylornithine deacetylase: argE, IC761_17920, IC761_20470.
  L-Threonine => 2-Oxobutanoate. L-Threonine <=> 2-Oxobutanoate + Ammonia (R00996, EC 4.3.1.19). Catalysed by threonine dehydratase: IC761_09535, IC761_12175, IC761_17375.
  L-Methionine => S-Adenosyl-L-methionine. Orthophosphate + Diphosphate + S-Adenosyl-L-methionine <=> ATP + L-Methionine + H2O (R00177, EC 2.5.1.6). Catalysed by S-adenosylmethionine synthetase: IC761_11910.
  L-Arginine => L-Ornithine + Urea. L-Arginine + H2O <=> L-Ornithine + Urea (R00551, EC 3.5.3.1). Catalysed by arginase: rocF (IC761_10915).
  D-Fructose 1,6-bisphosphate <=> D-Glyceraldehyde 3-phosphate. D-Fructose 1,6-bisphosphate <=> Glycerone phosphate + D-Glyceraldehyde 3-phosphate (R01068, EC 4.1.2.13). Catalysed by fructose-bisphosphate aldolase, class I: IC761_05665; fructose-bisphosphate aldolase, class II: IC761_05670, IC761_26365.
  Prephenate => Phenylpyruvate. Prephenate <=> Phenylpyruvate + H2O + CO2 (R01373, EC 4.2.1.51, 4.2.1.91). Catalysed by cyclohexadienyl dehydratase: IC761_18040; prephenate dehydratase: IC761_05095.
  Phenylpyruvate => L-Phenylalanine. L-Phenylalanine + 2-Oxoglutarate <=> Phenylpyruvate + L-Glutamate (R00694, EC 2.6.1.1, 2.6.1.9). Catalysed by aspartate aminotransferase: IC761_30360, IC761_31190; histidinol-phosphate aminotransferase: IC761_32950.
  Prephenate => 3-(4-Hydroxyphenyl)pyruvate. Prephenate + NAD+ <=> 3-(4-Hydroxyphenyl)pyruvate + CO2 + NADH + H+ (R01728, EC 1.3.1.12). Catalysed by cyclohexadieny/prephenate dehydrogenase: IC761_32955.
  3-(4-Hydroxyphenyl)pyruvate => L-Tyrosine. L-Tyrosine + 2-Oxoglutarate <=> 3-(4-Hydroxyphenyl)pyruvate + L-Glutamate (R00734, EC 2.6.1.1, 2.6.1.9). Catalysed by aspartate aminotransferase: IC761_30360, IC761_31190; histidinol-phosphate aminotransferase: IC761_32950.
  L-Arogenate => L-Tyrosine. L-Arogenate + NAD+ <=> L-Tyrosine + CO2 + NADH + H+ (R00732, EC 1.3.1.43). Catalysed by cyclohexadieny/prephenate dehydrogenase: IC761_32955.
  L-Arogenate => L-Phenylalanine. L-Arogenate <=> L-Phenylalanine + H2O + CO2 (R00691, EC 4.2.1.51, 4.2.1.91). Catalysed by cyclohexadienyl dehydratase: IC761_18040; prephenate dehydratase: IC761_05095.
  D-Ribose 5-phosphate => 5-Phospho-alpha-D-ribose 1-diphosphate. ATP + D-Ribose 5-phosphate <=> AMP + 5-Phospho-alpha-D-ribose 1-diphosphate (R01049, EC 2.7.6.1). Catalysed by ribose-phosphate pyrophosphokinase: IC761_31400.
  3-Methyl-2-oxobutanoic acid => alpha-Isopropylmalate. alpha-Isopropylmalate + CoA <=> Acetyl-CoA + 3-Methyl-2-oxobutanoic acid + H2O (R01213, EC 2.3.3.13). Catalysed by 2-isopropylmalate synthase: IC761_09845, IC761_22175.
  alpha-Isopropylmalate => (2R,3S)-3-Isopropylmalate. (2R,3S)-3-Isopropylmalate <=> alpha-Isopropylmalate (R10170, EC 4.2.1.33). Catalysed by 3-isopropylmalate/(R)-2-methylmalate dehydratase large subunit: leuC; 3-isopropylmalate/(R)-2-methylmalate dehydratase small subunit: leuD.
  (2R,3S)-3-Isopropylmalate => 4-Methyl-2-oxopentanoate. (2R,3S)-3-Isopropylmalate + NAD+ <=> 4-Methyl-2-oxopentanoate + CO2 + NADH + H+ (R10052, EC 1.1.1.85). Catalysed by 3-isopropylmalate dehydrogenase: leuB, IC761_25380, IC761_25570.
  L-Aspartate <=> Oxaloacetate. L-Aspartate + 2-Oxoglutarate <=> Oxaloacetate + L-Glutamate (R00355, EC 2.6.1.1). Catalysed by aspartate aminotransferase: IC761_30360, IC761_31190.
  L-Aspartate => L-Alanine. L-Aspartate <=> L-Alanine + CO2 (R00397, EC 4.1.1.12). Catalysed by aspartate 4-decarboxylase: aspD (IC761_10245).
  L-Glutamate => L-Glutamine. ATP + L-Glutamate + Ammonia <=> ADP + Orthophosphate + L-Glutamine (R00253, EC 6.3.1.2). Catalysed by glutamine synthetase: glnA (IC761_16400), IC761_20400, IC761_34655.
  L-Glutamine => L-Glutamate. 2 L-Glutamate + NADP+ <=> L-Glutamine + 2-Oxoglutarate + NADPH + H+ (R00114, EC 1.4.1.13). Catalysed by glutamate synthase (NADPH) large chain: gltB (IC761_32500); glutamate synthase (NADPH) small chain: IC761_32505.
  L-Threonine <=> Glycine. L-Threonine <=> Glycine + Acetaldehyde (R00751, EC 4.1.2.48). Catalysed by threonine aldolase: IC761_13060, IC761_13525.
  Glycine <=> L-Serine. 5,10-Methylenetetrahydrofolate + Glycine + H2O <=> Tetrahydrofolate + L-Serine (R00945, EC 2.1.2.1). Catalysed by glycine hydroxymethyltransferase: IC761_16115.
  L-Serine => Pyruvate. L-Serine <=> Pyruvate + Ammonia (R00220, EC 4.3.1.19). Catalysed by threonine dehydratase: IC761_09535, IC761_12175, IC761_17375.
  (S)-1-Pyrroline-5-carboxylate => L-Proline. L-Proline + NAD+ <=> (S)-1-Pyrroline-5-carboxylate + NADH + H+ (R01248, EC 1.5.1.2). Catalysed by pyrroline-5-carboxylate reductase: IC761_31455.
  O-Phospho-L-serine => L-Cysteine. O-Phospho-L-serine + Hydrogen sulfide <=> L-Cysteine + Orthophosphate (R07274, EC 2.5.1.47). Catalysed by cysteine synthase: cysK, IC761_18600.
  L-Histidinol => L-Histidine. L-Histidinol + 2 NAD+ + H2O <=> L-Histidine + 2 NADH + 2 H+ (R01158, EC 1.1.1.23). Catalysed by histidinol dehydrogenase: hisD.
  L-Leucine <=> 4-Methyl-2-oxopentanoate. L-Leucine + 2-Oxoglutarate <=> 4-Methyl-2-oxopentanoate + L-Glutamate (R01090, EC 2.6.1.42). Catalysed by branched-chain amino acid aminotransferase: IC761_02835, IC761_15120, IC761_31475.

[Modules complete in this genome]
  Valine/isoleucine biosynthesis, pyruvate => valine / 2-oxobutanoate => isoleucine (M00019)
  Serine biosynthesis, glycerate-3P => serine (M00020)
  Cysteine biosynthesis, serine => cysteine (M00021)
  Shikimate pathway, phosphoenolpyruvate + erythrose-4P => chorismate (M00022)
  Tryptophan biosynthesis, chorismate => tryptophan (M00023)
  Histidine biosynthesis, PRPP => histidine (M00026)
  Ornithine biosynthesis, glutamate => ornithine (M00028)
  Citrate cycle, first carbon oxidation, oxaloacetate => 2-oxoglutarate (M00010)
  Glycolysis, core module involving three-carbon compounds (M00002)
  PRPP biosynthesis, ribose-5P => PRPP (M00005)
  Pentose phosphate pathway, non-oxidative phase, fructose-6P => ribose-5P (M00007)
  Proline biosynthesis, glutamate => proline (M00015)
  Lysine biosynthesis, succinyl-DAP pathway, aspartate => lysine (M00016)
  Threonine biosynthesis, aspartate => homoserine => threonine (M00018)
  Isoleucine biosynthesis, threonine => 2-oxobutanoate => isoleucine (M00570)
  Leucine biosynthesis, 2-oxoisovalerate => 2-oxoisocaproate (M00432)
  Arginine biosynthesis, ornithine => arginine (M00844)
